The Consensus Genome-Scale Metabolic Model of Yeast (cumbof/muODE): Pantothenate and coa biosynthesis
Organism: Saccharomyces cerevisiae S288C
11 reactions and 11 genes.

reaction | equation | compartment | EC | gene rule | PMID
2-dehydropantoate 2-reductase | 2-dehydropantoate + H+ + NADPH -> (R)-pantoate + NADP(+) | cytoplasm | 1.1.1.169 | PAN5 | -
pantothenate synthase | (R)-pantoate + ATP + beta-alanine -> (R)-pantothenate + AMP + diphosphate + H+ | cytoplasm | 6.3.2.1 | PAN6 | -
pantothenate kinase | (R)-pantothenate + ATP -> (R)-4'-phosphopantothenic acid + ADP + H+ | cytoplasm | 2.7.1.33 | CAB1 | -
phosphopantothenate-cysteine ligase | (R)-4'-phosphopantothenic acid + CTP + L-cysteine -> CMP + diphosphate + H+ + N-[(R)-4-phosphonopantothenoyl]-L-cysteine | cytoplasm | 6.3.2.5 | CAB2 | -
phosphopantothenoylcysteine decarboxylase | H+ + N-[(R)-4-phosphonopantothenoyl]-L-cysteine -> CO2 + pantetheine 4'-phosphate | cytoplasm | 4.1.1.36 | CAB3 and SIS2 and VHS3 | -
pantetheine-phosphate adenylyltransferase | ATP + H+ + pantetheine 4'-phosphate -> 3'-dephospho-CoA + diphosphate | cytoplasm | 2.7.7.3 | CAB4 | 19266201
dephospho-CoA kinase | 3'-dephospho-CoA + ATP -> ADP + CoA + H+ | cytoplasm | - | CAB5 | -
3-methyl-2-oxobutanoate hydroxymethyltransferase | 3-methyl-2-oxobutanoate + 5,10-methylenetetrahydrofolate + H2O -> 2-dehydropantoate + THF | mitochondrion | 2.1.2.11 | ECM31 | -
acyl carrier protein synthase | CoA + H2O -> adenosine 3',5'-bismonophosphate + 2 H+ + pantetheine 4'-phosphate | mitochondrion | 2.7.8.7 | PPT2 | -
panthetheine-phosphate adenylyltransferase | ATP + H+ + pantetheine 4'-phosphate -> 3'-dephospho-CoA + diphosphate | mitochondrion | - | - | -
dephospho-CoA kinase | 3'-dephospho-CoA + ATP -> ADP + CoA + H+ | mitochondrion | 2.7.1.24 | CAB5 | -